# Fatty acid metabolism - Blattabacterium sp. (Mastotermes darwiniensis)
KEGG pathway bmm01212
Organism: Blattabacterium sp. (Mastotermes darwiniensis) (Prokaryotes > Bacteria > Bacteroidota > Blattabacterium)
The steps and any description are KEGG's general ones. This genome's genes are matched to them by orthology.
Class: Pathway map

Fatty acid biosynthesis, elongation (module M00083, complete in this genome)
Step 1: Acetyl-[acyl-carrier protein] + Malonyl-[acyl-carrier protein] => Acetoacetyl-[acp]. Acetyl-[acyl-carrier protein] + Malonyl-[acyl-carrier protein] <=> Acetoacetyl-[acp] + CO2 + Acyl-carrier protein (R04355, EC 2.3.1.179). Catalysed by 3-oxoacyl-[acyl-carrier-protein] synthase II: fabF (MADAR_533).
Step 2: Acetoacetyl-[acp] => (3R)-3-Hydroxybutanoyl-[acyl-carrier protein]. (3R)-3-Hydroxybutanoyl-[acyl-carrier protein] + NADP+ <=> Acetoacetyl-[acp] + NADPH + H+ (R04533, EC 1.1.1.100). Catalysed by 3-oxoacyl-[acyl-carrier protein] reductase: fabG (MADAR_548).
Step 3: (3R)-3-Hydroxybutanoyl-[acyl-carrier protein] => But-2-enoyl-[acyl-carrier protein]. (3R)-3-Hydroxybutanoyl-[acyl-carrier protein] <=> But-2-enoyl-[acyl-carrier protein] + H2O (R04428, EC 4.2.1.59). Catalysed by UDP-3-O-[3-hydroxymyristoyl] N-acetylglucosamine deacetylase / 3-hydroxyacyl-[acyl-carrier-protein] dehydratase: MADAR_567.
Step 4: But-2-enoyl-[acyl-carrier protein] => Butyryl-[acp]. Butyryl-[acp] + NAD+ <=> But-2-enoyl-[acyl-carrier protein] + NADH + H+ (R04429, EC 1.3.1.9). Catalysed by enoyl-[acyl-carrier protein] reductase I: fabI (MADAR_079). Alternatively: Butyryl-[acp] + NADP+ <=> But-2-enoyl-[acyl-carrier protein] + NADPH + H+ (R04430, EC 1.3.1.10). Catalysed by enoyl-[acyl-carrier protein] reductase I: fabI.
Step 5: Butyryl-[acp] + Malonyl-[acyl-carrier protein] => 3-Oxohexanoyl-[acp]. Butyryl-[acp] + Malonyl-[acyl-carrier protein] <=> 3-Oxohexanoyl-[acp] + CO2 + Acyl-carrier protein (R04952, EC 2.3.1.179). Catalysed by 3-oxoacyl-[acyl-carrier-protein] synthase II: fabF.
Step 6: 3-Oxohexanoyl-[acp] => (3R)-3-Hydroxyhexanoyl-[acyl-carrier protein]. (3R)-3-Hydroxyhexanoyl-[acyl-carrier protein] + NADP+ <=> 3-Oxohexanoyl-[acp] + NADPH + H+ (R04953, EC 1.1.1.100). Catalysed by 3-oxoacyl-[acyl-carrier protein] reductase: fabG.
Step 7: (3R)-3-Hydroxyhexanoyl-[acyl-carrier protein] => trans-Hex-2-enoyl-[acp]. (3R)-3-Hydroxyhexanoyl-[acyl-carrier protein] <=> trans-Hex-2-enoyl-[acp] + H2O (R04954, EC 4.2.1.59). Catalysed by UDP-3-O-[3-hydroxymyristoyl] N-acetylglucosamine deacetylase / 3-hydroxyacyl-[acyl-carrier-protein] dehydratase: MADAR_567.
Step 8: trans-Hex-2-enoyl-[acp] => Hexanoyl-[acp]. Hexanoyl-[acp] + NAD+ <=> trans-Hex-2-enoyl-[acp] + NADH + H+ (R04955, EC 1.3.1.9). Catalysed by enoyl-[acyl-carrier protein] reductase I: fabI. Alternatively: Hexanoyl-[acp] + NADP+ <=> trans-Hex-2-enoyl-[acp] + NADPH + H+ (R04956, EC 1.3.1.10). Catalysed by enoyl-[acyl-carrier protein] reductase I: fabI.
Step 9: Hexanoyl-[acp] + Malonyl-[acyl-carrier protein] => 3-Oxooctanoyl-[acp]. Hexanoyl-[acp] + Malonyl-[acyl-carrier protein] <=> 3-Oxooctanoyl-[acp] + CO2 + Acyl-carrier protein (R04957, EC 2.3.1.179). Catalysed by 3-oxoacyl-[acyl-carrier-protein] synthase II: fabF.
Step 10: 3-Oxooctanoyl-[acp] => (3R)-3-Hydroxyoctanoyl-[acyl-carrier protein]. (3R)-3-Hydroxyoctanoyl-[acyl-carrier protein] + NADP+ <=> 3-Oxooctanoyl-[acp] + NADPH + H+ (R04536, EC 1.1.1.100). Catalysed by 3-oxoacyl-[acyl-carrier protein] reductase: fabG.
Step 11: (3R)-3-Hydroxyoctanoyl-[acyl-carrier protein] => trans-Oct-2-enoyl-[acp]. (3R)-3-Hydroxyoctanoyl-[acyl-carrier protein] <=> trans-Oct-2-enoyl-[acp] + H2O (R04537, EC 4.2.1.59). Catalysed by UDP-3-O-[3-hydroxymyristoyl] N-acetylglucosamine deacetylase / 3-hydroxyacyl-[acyl-carrier-protein] dehydratase: MADAR_567.
Step 12: trans-Oct-2-enoyl-[acp] => Octanoyl-[acp]. Octanoyl-[acp] + NAD+ <=> trans-Oct-2-enoyl-[acp] + NADH + H+ (R04958, EC 1.3.1.9). Catalysed by enoyl-[acyl-carrier protein] reductase I: fabI. Alternatively: Octanoyl-[acp] + NADP+ <=> trans-Oct-2-enoyl-[acp] + NADPH + H+ (R04959, EC 1.3.1.10). Catalysed by enoyl-[acyl-carrier protein] reductase I: fabI.
Step 13: Octanoyl-[acp] + Malonyl-[acyl-carrier protein] => 3-Oxodecanoyl-[acp]. Octanoyl-[acp] + Malonyl-[acyl-carrier protein] <=> 3-Oxodecanoyl-[acp] + CO2 + Acyl-carrier protein (R04960, EC 2.3.1.179). Catalysed by 3-oxoacyl-[acyl-carrier-protein] synthase II: fabF.
Step 14: 3-Oxodecanoyl-[acp] => (3R)-3-Hydroxydecanoyl-[acyl-carrier protein]. (3R)-3-Hydroxydecanoyl-[acyl-carrier protein] + NADP+ <=> 3-Oxodecanoyl-[acp] + NADPH (R04534, EC 1.1.1.100). Catalysed by 3-oxoacyl-[acyl-carrier protein] reductase: fabG.
Step 15: (3R)-3-Hydroxydecanoyl-[acyl-carrier protein] => trans-Dec-2-enoyl-[acp]. (3R)-3-Hydroxydecanoyl-[acyl-carrier protein] <=> trans-Dec-2-enoyl-[acp] + H2O (R04535, EC 4.2.1.59). Catalysed by UDP-3-O-[3-hydroxymyristoyl] N-acetylglucosamine deacetylase / 3-hydroxyacyl-[acyl-carrier-protein] dehydratase: MADAR_567.
Step 16: trans-Dec-2-enoyl-[acp] => Decanoyl-[acp]. Decanoyl-[acp] + NAD+ <=> trans-Dec-2-enoyl-[acp] + NADH + H+ (R04961, EC 1.3.1.9). Catalysed by enoyl-[acyl-carrier protein] reductase I: fabI. Alternatively: Decanoyl-[acp] + NADP+ <=> trans-Dec-2-enoyl-[acp] + NADPH + H+ (R04962, EC 1.3.1.10). Catalysed by enoyl-[acyl-carrier protein] reductase I: fabI.
Step 17: Decanoyl-[acp] + Malonyl-[acyl-carrier protein] => 3-Oxododecanoyl-[acp]. Decanoyl-[acp] + Malonyl-[acyl-carrier protein] <=> 3-Oxododecanoyl-[acp] + CO2 + Acyl-carrier protein (R04963, EC 2.3.1.179). Catalysed by 3-oxoacyl-[acyl-carrier-protein] synthase II: fabF.
Step 18: 3-Oxododecanoyl-[acp] => (3R)-3-Hydroxydodecanoyl-[acyl-carrier protein]. (3R)-3-Hydroxydodecanoyl-[acyl-carrier protein] + NADP+ <=> 3-Oxododecanoyl-[acp] + NADPH + H+ (R04964, EC 1.1.1.100). Catalysed by 3-oxoacyl-[acyl-carrier protein] reductase: fabG.
Step 19: (3R)-3-Hydroxydodecanoyl-[acyl-carrier protein] => trans-Dodec-2-enoyl-[acp]. (3R)-3-Hydroxydodecanoyl-[acyl-carrier protein] <=> trans-Dodec-2-enoyl-[acp] + H2O (R04965, EC 4.2.1.59). Catalysed by UDP-3-O-[3-hydroxymyristoyl] N-acetylglucosamine deacetylase / 3-hydroxyacyl-[acyl-carrier-protein] dehydratase: MADAR_567.
Step 20: trans-Dodec-2-enoyl-[acp] => Dodecanoyl-[acyl-carrier protein]. Dodecanoyl-[acyl-carrier protein] + NAD+ <=> trans-Dodec-2-enoyl-[acp] + NADH + H+ (R04724, EC 1.3.1.9). Catalysed by enoyl-[acyl-carrier protein] reductase I: fabI. Alternatively: Dodecanoyl-[acyl-carrier protein] + NADP+ <=> trans-Dodec-2-enoyl-[acp] + NADPH + H+ (R04725, EC 1.3.1.10). Catalysed by enoyl-[acyl-carrier protein] reductase I: fabI.
Step 21: Dodecanoyl-[acyl-carrier protein] + Malonyl-[acyl-carrier protein] => 3-Oxotetradecanoyl-[acp]. Dodecanoyl-[acyl-carrier protein] + Malonyl-[acyl-carrier protein] <=> 3-Oxotetradecanoyl-[acp] + CO2 + Acyl-carrier protein (R04726, EC 2.3.1.179). Catalysed by 3-oxoacyl-[acyl-carrier-protein] synthase II: fabF.
Step 22: 3-Oxotetradecanoyl-[acp] => (3R)-3-Hydroxytetradecanoyl-[acyl-carrier protein]. (3R)-3-Hydroxytetradecanoyl-[acyl-carrier protein] + NADP+ <=> 3-Oxotetradecanoyl-[acp] + NADPH + H+ (R04566, EC 1.1.1.100). Catalysed by 3-oxoacyl-[acyl-carrier protein] reductase: fabG.
Step 23: (3R)-3-Hydroxytetradecanoyl-[acyl-carrier protein] => trans-Tetradec-2-enoyl-[acp]. (3R)-3-Hydroxytetradecanoyl-[acyl-carrier protein] <=> trans-Tetradec-2-enoyl-[acp] + H2O (R04568, EC 4.2.1.59). Catalysed by UDP-3-O-[3-hydroxymyristoyl] N-acetylglucosamine deacetylase / 3-hydroxyacyl-[acyl-carrier-protein] dehydratase: MADAR_567.
Step 24: trans-Tetradec-2-enoyl-[acp] => Tetradecanoyl-[acp]. Tetradecanoyl-[acp] + NAD+ <=> trans-Tetradec-2-enoyl-[acp] + NADH + H+ (R04966, EC 1.3.1.9). Catalysed by enoyl-[acyl-carrier protein] reductase I: fabI. Alternatively: Tetradecanoyl-[acp] + NADP+ <=> trans-Tetradec-2-enoyl-[acp] + NADPH + H+ (R04967, EC 1.3.1.10). Catalysed by enoyl-[acyl-carrier protein] reductase I: fabI.
Step 25: Tetradecanoyl-[acp] + Malonyl-[acyl-carrier protein] => 3-Oxohexadecanoyl-[acp]. Tetradecanoyl-[acp] + Malonyl-[acyl-carrier protein] <=> 3-Oxohexadecanoyl-[acp] + CO2 + Acyl-carrier protein (R04968, EC 2.3.1.179). Catalysed by 3-oxoacyl-[acyl-carrier-protein] synthase II: fabF.
Step 26: 3-Oxohexadecanoyl-[acp] => (3R)-3-Hydroxypalmitoyl-[acyl-carrier protein]. (3R)-3-Hydroxypalmitoyl-[acyl-carrier protein] + NADP+ <=> 3-Oxohexadecanoyl-[acp] + NADPH + H+ (R04543, EC 1.1.1.100). Catalysed by 3-oxoacyl-[acyl-carrier protein] reductase: fabG.
Step 27: (3R)-3-Hydroxypalmitoyl-[acyl-carrier protein] => trans-Hexadec-2-enoyl-[acp]. (3R)-3-Hydroxypalmitoyl-[acyl-carrier protein] <=> trans-Hexadec-2-enoyl-[acp] + H2O (R04544, EC 4.2.1.59). Catalysed by UDP-3-O-[3-hydroxymyristoyl] N-acetylglucosamine deacetylase / 3-hydroxyacyl-[acyl-carrier-protein] dehydratase: MADAR_567.
Step 28: trans-Hexadec-2-enoyl-[acp] => Hexadecanoyl-[acp]. Hexadecanoyl-[acp] + NAD+ <=> trans-Hexadec-2-enoyl-[acp] + NADH + H+ (R04969, EC 1.3.1.9). Catalysed by enoyl-[acyl-carrier protein] reductase I: fabI. Alternatively: Hexadecanoyl-[acp] + NADP+ <=> trans-Hexadec-2-enoyl-[acp] + NADPH + H+ (R04970, EC 1.3.1.10). Catalysed by enoyl-[acyl-carrier protein] reductase I: fabI.

Fatty acid biosynthesis, initiation (module M00082, complete in this genome)
Step 1: Acetyl-CoA => Malonyl-CoA. ATP + Acetyl-CoA + HCO3- <=> ADP + Orthophosphate + Malonyl-CoA (R00742, EC 6.4.1.2). Catalysed by acetyl-CoA carboxylase, biotin carboxylase subunit: accC (MADAR_238); acetyl-CoA carboxylase carboxyl transferase subunit alpha: accA (MADAR_457); acetyl-CoA carboxylase carboxyl transferase subunit beta: accD (MADAR_201); acetyl-CoA carboxylase biotin carboxyl carrier protein: accB (MADAR_237).
Step 2: Malonyl-CoA => Malonyl-[acyl-carrier protein]. Malonyl-CoA + Acyl-carrier protein <=> CoA + Malonyl-[acyl-carrier protein] (R01626, EC 2.3.1.39). Catalysed by [acyl-carrier-protein] S-malonyltransferase: fabD (MADAR_259).
Step 3: From the substrate of step 1: Acetyl-CoA => Acetyl-[acyl-carrier protein]. Reaction R01624. No gene is listed for this step.
Step 4: Acetyl-[acyl-carrier protein] + Malonyl-[acyl-carrier protein] => Acetoacetyl-[acp]. Reaction R04355 (fabF), as in step 1 of module M00083.
Alternative to steps 3-4: Acetyl-CoA + Malonyl-[acyl-carrier protein] => Acetoacetyl-[acp]. Acetyl-CoA + Malonyl-[acyl-carrier protein] <=> Acetoacetyl-[acp] + CoA + CO2 (R10707, EC 2.3.1.180). Catalysed by 3-oxoacyl-[acyl-carrier-protein] synthase III: fabH (MADAR_501).

Further reactions
Hexadecanoyl-[acp] => 3-Oxostearoyl-[acp]. Hexadecanoyl-[acp] + Malonyl-[acyl-carrier protein] <=> 3-Oxostearoyl-[acp] + Acyl-carrier protein + CO2 (R07762, EC 2.3.1.179). Catalysed by 3-oxoacyl-[acyl-carrier-protein] synthase II: fabF.
3-Oxostearoyl-[acp] => (3R)-3-Hydroxyoctadecanoyl-[acyl-carrier protein]. 3-Oxostearoyl-[acp] + NADPH + H+ <=> (3R)-3-Hydroxyoctadecanoyl-[acyl-carrier protein] + NADP+ (R07763, EC 1.1.1.100). Catalysed by 3-oxoacyl-[acyl-carrier protein] reductase: fabG.
(2E)-Octadecenoyl-[acp] => Octadecanoyl-[acyl-carrier protein]. (2E)-Octadecenoyl-[acp] + NADH + H+ <=> Octadecanoyl-[acyl-carrier protein] + NAD+ (R07765, EC 1.3.1.9). Catalysed by enoyl-[acyl-carrier protein] reductase I: fabI.

Modules complete in this genome
Fatty acid biosynthesis, initiation (M00082)
Fatty acid biosynthesis, elongation (M00083)
